superpathway of isoflavonoids (via naringenin) in an organism or community that the file does not name
Subsystem of Prokaryote_Universal (emmamglass/reconstructor), a genome-scale metabolic model of an organism or community that the file does not name. It holds 17 reactions.
The model file names no subsystems; reactions are grouped by the subsystem or pathway that their identifiers have in BiGG, VMH, KEGG or MetaCyc, so a group may be only a fragment of its pathway.

1. RXN-7143, EC 2.5.1.-, 2.5.1.1
   DMAPP + Genistein -> PPi + H+ + Wighteone  (cytosol)

2. RXN-7224, EC 1.3.1.51
   NADP + (+-)-Dalbergioidin <-> NADPH + 2 H+ + 2'-Hydroxygenistein  (cytosol)

3. RXN-7142, EC 2.5.1.-, 2.5.1.1
   DMAPP + 2'-Hydroxygenistein -> PPi + H+ + Luteone  (cytosol)

4. RXN-7226, EC 2.5.1.1
   DMAPP + 2'-Hydroxygenistein -> PPi + H+ + 2,3-dehydrokievitone  (cytosol)

5. RXN-7227
   NADPH + 2 H+ + 2,3-dehydrokievitone <-> NADP + Kievitone  (cytosol)

6. RXN-7779, EC 2.5.1.-, 2.5.1.1
   DMAPP + 2'-Hydroxygenistein -> PPi + H+ + Licoisoflavone A  (cytosol)

7. RXN-7142, EC 2.5.1.-, 2.5.1.1
   DMAPP + 2'-Hydroxygenistein -> PPi + H+ + Luteone  (cytosol)

8. RXN-7226, EC 2.5.1.1
   DMAPP + 2'-Hydroxygenistein -> PPi + H+ + 2,3-dehydrokievitone  (cytosol)

9. RXN-7779, EC 2.5.1.-, 2.5.1.1
   DMAPP + 2'-Hydroxygenistein -> PPi + H+ + Licoisoflavone A  (cytosol)

10. RXN-7226, EC 2.5.1.1
   DMAPP + 2'-Hydroxygenistein -> PPi + H+ + 2,3-dehydrokievitone  (cytosol)

11. rxn46478_c
   O2 + Genistein + Red-NADPH-Hemoprotein-Reductases <-> H2O + H+ + 2'-Hydroxygenistein + Flavin  (cytosol)

12. RXN-7225
   DMAPP + (+-)-Dalbergioidin -> PPi + H+ + Kievitone  (cytosol)

13. RXN-7780, EC 2.5.1.-, 2.5.1.1
   DMAPP + Genistein -> PPi + H+ + 3'-prenyl-5,7,4'-trihydroxyisoflavone  (cytosol)

14. RXN-7781, EC 2.5.1.-, 2.5.1.1
   DMAPP + Genistein -> PPi + H+ + 8-prenyl-5,7,4'-trihydroxyisoflavone  (cytosol)

15. RXN-7143, EC 2.5.1.-, 2.5.1.1
   DMAPP + Genistein -> PPi + H+ + Wighteone  (cytosol)

16. RXN-7780, EC 2.5.1.-, 2.5.1.1
   DMAPP + Genistein -> PPi + H+ + 3'-prenyl-5,7,4'-trihydroxyisoflavone  (cytosol)

17. RXN-7781, EC 2.5.1.-, 2.5.1.1
   DMAPP + Genistein -> PPi + H+ + 8-prenyl-5,7,4'-trihydroxyisoflavone  (cytosol)